AGORA 1.03 Lysinibacillus fusiformis ZB2: Butanoate metabolism
Organism: Lysinibacillus fusiformis ZB2
8 reactions and 17 genes.

1. (R)-3-Hydroxybutanoate:NAD+ oxidoreductase, EC 1.1.1.30
   (R)-3-hydroxybutyrate + NAD+ <-> acetoacetate + H+ + NADH  (cytosol)
   Genes: g.25748.CDS.1513 or g.25748.CDS.230

2. R R butanediol dehydrogenase, EC 1.1.1.4
   R R 2 3 Butanediol + NAD+ <-> (R)-Acetoin + H+ + NADH  (cytosol)
   Genes: g.25748.CDS.324

3. Hydroxymethylglutaryl-CoA lyase, EC 4.1.3.4
   Hydroxymethylglutaryl-CoA -> acetoacetate + Acetyl-CoA  (cytosol)
   Genes: g.25748.CDS.3788 or g.25748.CDS.2531

4. malate decarboxylating oxidoreductase (decarboxylating), EC 1.1.1.83
   D-Malate + NAD+ -> CO2 + NADH + pyruvate  (cytosol)
   Genes: (g.25748.CDS.4443 or g.25748.CDS.2969) and (g.25748.CDS.4443 or g.25748.CDS.2969)

5. acetoacetyl-CoA reductase reversible
   Acetoacetyl-CoA + H+ + NADPH -> (S)-3-hydroxybutanoyl-CoA(4-) + NADP+  (cytosol)
   Genes: ((g.25748.CDS.3283 or g.25748.CDS.1985)) or ((g.25748.CDS.1985 or g.25748.CDS.3283))

6. (S,S)-Butane-2,3-diol:NAD+ oxidoreductase
   (S,S)-2,3-Butanediol + NAD+ <-> (S)-Acetoin + H+ + NADH  (cytosol)
   Genes: g.25748.CDS.324

7. acyl-CoA dehydrogenase (butanoyl-CoA), EC 1.3.1.44, 1.3.1.9, 1.3.99.2
   crotonoyl-CoA(4-) + H+ + NADH <-> Butanoyl-CoA + NAD+  (cytosol)
   Genes: g.25748.CDS.2354 or g.25748.CDS.2130 or g.25748.CDS.2298 or g.25748.CDS.3556 or g.25748.CDS.2980 or g.25748.CDS.2416

8. acyl-CoA dehydrogenase (butanoyl-CoA)
   Butanoyl-CoA + FAD -> crotonoyl-CoA(4-) + FADH2  (cytosol)
   Genes: ((g.25748.CDS.2953)) or ((g.25748.CDS.3320))

Genes: g.25748.CDS.2354, g.25748.CDS.2130, g.25748.CDS.2298, g.25748.CDS.3556, g.25748.CDS.2980, g.25748.CDS.2416, g.25748.CDS.2953, g.25748.CDS.3320, g.25748.CDS.1513, g.25748.CDS.230, g.25748.CDS.324, g.25748.CDS.3788, g.25748.CDS.2531, g.25748.CDS.4443, g.25748.CDS.2969, g.25748.CDS.3283, g.25748.CDS.1985